reduced_model_S35 (LewisLabUCSD/iCHO3K): PYRIMIDINE METABOLISM
Organism: an organism or community that the file does not name
33 reactions and 33 genes.

reaction | equation | compartment | EC | gene rule | PMID
r0166: Nucleoside triphosphate pyrophosphorylase (utp) | h2o + Uridine 5'-triphosphate -> H+ + diphosphate + ump c9h11n2o9p | extracellular space | 3.6.1.8, 3.6.1.9 | Itpa | -
CBPS: carbamoyl-phosphate synthase (glutamine-hydrolysing) | 2 atp c10h12n5o13p3 + h2o + l-glutamine + bicarbonate -> 2 H+ + l-glutamate(1-) + phosphate + 2 adp c10h12n5o10p2 + carbamoyl phosphate | cytosol | 6.3.5.5 | Cad | -
ASPCTr: aspartate carbamoyltransferase (reversible) | l-aspartate(1-) + carbamoyl phosphate <-> H+ + phosphate + n-carbamoyl-l-aspartate | cytosol | - | Cad | -
DHORTS: dihydroorotase | h2o + (s)-dihydroorotate; (s)-4,5-dihydroorotate <-> H+ + n-carbamoyl-l-aspartate | cytosol | 3.5.2.3 | Cad | -
CTPS2: CTP synthase (glutamine) | atp c10h12n5o13p3 + h2o + l-glutamine + Uridine 5'-triphosphate -> 2 H+ + l-glutamate(1-) + phosphate + adp c10h12n5o10p2 + ctp c9h12n3o14p3 | cytosol | 6.3.4.2 | Ctps2 or Ctps1 | -
DHORD9: dihydoorotic acid dehydrogenase (quinone10) | ubiquinone-10 [mitochondrion] + (s)-dihydroorotate; (s)-4,5-dihydroorotate [cytosol] -> ubiquinol-10 [mitochondrion] + orotate c5h3n2o4 [cytosol] | several | - | Dhodh | -
ORPT: orotate phosphoribosyltransferase | diphosphate + orotidine 5'-phosphate <-> 5-phospho-alpha-d-ribose 1-diphosphate + orotate c5h3n2o4 | cytosol | 2.4.2.10 | Umps | -
HMR_4343: Uracil Phosphoribosyltransferase | 5-phospho-alpha-d-ribose 1-diphosphate + uracil -> diphosphate + ump c9h11n2o9p | cytosol | - | Uprt | -
NTD2: 5'-nucleotidase (UMP) | h2o + ump c9h11n2o9p -> phosphate + uridine | cytosol | 3.1.3.5 | Nt5c3a or Nt5c or Nt5c2 | -
URIK1: uridine kinase (ATP:Uridine) | atp c10h12n5o13p3 + uridine -> H+ + adp c10h12n5o10p2 + ump c9h11n2o9p | cytosol | 2.7.1.213, 2.7.1.48 | Uck1 or Uck2 or Uckl1 | -
URIK2: Uridine Kinase | gtp c10h12n5o14p3 + uridine -> H+ + gdp c10h12n5o11p2 + ump c9h11n2o9p | cytosol | 2.7.1.48 | Uck1 or Uck2 or Uckl1 | -
DHPM1: dihydropyrimidinase (5,6-dihydrouracil) | h2o + 5,6-dihydrouracil -> H+ + n-carbamoyl-beta-alanine | cytosol | 3.5.2.2 | Dpys or Dpysl3 or Dpysl2 | -
UPPN: b-ureidopropionase | 2 H+ + h2o + n-carbamoyl-beta-alanine -> ammonium + co2 + beta-alanine | cytosol | 3.5.1.6 | Upb1 | -
DHPM2: dihydropyrimidinase (dihydrothymine) | h2o + 5,6-dihydrothymine -> H+ + 3-ureidoisobutyrate | cytosol | 3.5.2.2 | Dpys | -
BUP2: beta-ureidopropionase (D-3-amino-isobutanoate forming) | 2 H+ + h2o + 3-ureidoisobutyrate -> ammonium + co2 + d-3-amino-isobutanoate | cytosol | - | Upb1 | -
DTMPKm: dTMP kinase in mitochondria | atp c10h12n5o13p3 + dtmp c10h13n2o8p -> adp c10h12n5o10p2 + dtdp c10h13n2o11p2 | mitochondrion | 2.7.4.12, 2.7.4.13, 2.7.4.9 | Dtymk | -
DURAD: Dihydrouracil Dehydrogenase (NADP) | NADP+ + 5,6-dihydrouracil <-> H+ + NADPH + uracil | cytosol | 1.3.1.2 | Dpyd | -
DURAD2: dihydrouracil dehydrogenase (NADP) | NADP+ + 5,6-dihydrothymine <-> H+ + NADPH + thymine c5h6n2o2 | cytosol | 1.3.1.2 | Dpyd | -
NTD1: 5'-nucleotidase (dUMP) | h2o + dump c9h11n2o8p -> phosphate + deoxyuridine | cytosol | 3.1.3.5, 3.1.3.89 | Nt5c3a or Nt5c3b or Nt5c or Nt5c2 | -
NTD2l: 5'-nucleotidase (UMP), lysosome | h2o + ump c9h11n2o9p -> phosphate + uridine | lysosome | 3.1.3.5 | Acp2 or Acp3 or Acp6 or Acp5 | -
NTD3l: 5'-nucleotidase (dCMP), lysosomal | h2o + DCMP -> phosphate + 2'-deoxycytidine | lysosome | 3.1.3.5, 3.1.3.89 | Acp2 or Acp3 or Acp6 or Acp5 | -
NTD4: 5'-nucleotidase (CMP) | h2o + cmp c9h12n3o8p -> phosphate + cytidine | cytosol | 3.1.3.5, 3.1.3.91 | Nt5c3a or Nt5c2 or Nt5c1a or Nt5c or Nt5e or Nt5c1b | -
NTD5: 5'-nucleotidase (dTMP) | h2o + dtmp c10h13n2o8p -> phosphate + thymidine c10h14n2o5 | cytosol | 3.1.3.35, 3.1.3.5, 3.1.3.89 | Nt5c3a or Nt5c or Nt5c2 or Nt5c1a or Nt5e or Nt5c1b | -
NTD5l: 5'-nucleotidase (dTMP), lysosomal | h2o + dtmp c10h13n2o8p -> phosphate + thymidine c10h14n2o5 | lysosome | 3.1.3.35, 3.1.3.5, 3.1.3.89 | Acp2 or Acp3 or Acp6 or Acp5 | -
OMPDC: orotidine-5'-phosphate decarboxylase | H+ + orotidine 5'-phosphate -> co2 + ump c9h11n2o9p | cytosol | 4.1.1.23 | Umps | -
r0410: 2-Deoxyguanosine 5-triphosphate pyrophosphohydrolase Purine metabolism EC:3.6.1.19 | h2o + dgtp c10h12n5o13p3 <-> H+ + diphosphate + dgmp c10h12n5o7p | extracellular space | 3.6.1.-, 3.6.1.19, 3.6.1.9 | Itpa | -
r0483: (R)-3-Amino-2-methylpropanoate:2-oxoglutarate aminotransferase EC:2.6.1.22 | 2-oxoglutarate + d-3-amino-isobutanoate <-> l-glutamate(1-) + 2-methyl-3-oxopropanoate | mitochondrion | - | Abat | -
RE0452N: RE0452 | datp c10h12n5o12p3 + DTMP <-> dtdp c10h13n2o11p2 + dadp c10h12n5o9p2 | nucleus | - | - | -
RE0453N: RE0453 | datp c10h12n5o12p3 + dtdp c10h13n2o11p2 <-> dttp c10h13n2o14p3 + dadp c10h12n5o9p2 | nucleus | - | LOC100765914 or LOC100765627 | -
RE1530M: RE1530 | dgtp c10h12n5o13p3 + deoxyuridine -> H+ + dgdp c10h12n5o10p2 + dump c9h11n2o8p | mitochondrion | - | Tk2 | -
RE2954C: RE2954 | H+ + phosphoenolpyruvate + dtdp c10h13n2o11p2 -> pyruvate + dttp c10h13n2o14p3 | cytosol | - | Pkm | -
DCK1i: ATP:deoxycitidine 5-phosphotransferase Pyrimidine metabolism EC:2.7.1.74 | atp c10h12n5o13p3 + deoxycytidine -> H+ + adp c10h12n5o10p2 + dcmp c9h12n3o7p | cytosol | - | Tk2 | -
NTD3: 5'-nucleotidase (dCMP) | h2o + dcmp c9h12n3o7p -> phosphate + deoxycytidine | cytosol | 3.1.3.5, 3.1.3.89 | Nt5c1b or Nt5c or Guca1a or Nt5c1a or Nt5c3a or Nt5e | -

Genes: Itpa, Cad, Upb1, Ctps2, Ctps1, Tk2, Dhodh, Dpys, Dpysl3, Dpysl2, Dtymk, Dpyd, Uprt, Nt5c3a, Nt5c3b, Nt5c, Nt5c2, Acp2, Acp3, Acp6, Acp5, Nt5c1b, Guca1a, Nt5c1a, Nt5e, Umps, Abat, LOC100765914, LOC100765627, Pkm, Uck1, Uck2, Uckl1